filtered-Reactions.tbl (DriesClose/Validation-PaRMMoSaHN): palmitoleate biosynthesis I (from (5Z)-dodec-5-enoate)
Organism: an organism or community that the file does not name
32 reactions and 5 genes.

reaction | equation | compartment | EC | gene rule | PMID
rxn05322_c0: Butyryl-[acyl-carrier protein]:malonyl-CoA C-acyltransferase(decarboxylating, oxoacyl- and enoyl-reducing) | H+ + NADH + But-2-enoyl-[acyl-carrier protein] -> NAD + Butyryl-ACP | cytosol | 2.3.1.86 | KMAKEL_15470 or KMAKEL_19540 | -
rxn05346_c0: butyryl-[acyl-carrier protein]:malonyl-[acyl-carrier-protein] C-acyltransferase (decarboxylating) | H+ + Butyryl-ACP + Malonyl-acyl-carrierprotein- -> CO2 + 3-Oxohexanoyl-[acp] + ACP | cytosol | 2.3.1.179, 2.3.1.41 | KMAKEL_15470 or KMAKEL_15480 or KMAKEL_19540 or KMAKEL_19550 or KMAKEL_19555 | -
rxn05323_c0: Tetradecanoyl-[acyl-carrier protein]:malonyl-CoA C-acyltransferase(decarboxylating, oxoacyl- and enoyl-reducing) | H+ + NADH + (2E)-Tetradecenoyl-[acp] -> NAD + Myristoyl-ACP | cytosol | 2.3.1.86 | KMAKEL_15470 or KMAKEL_19540 | -
rxn05344_c0: Tetradecanoyl-[acyl-carrier protein]:malonyl-[acyl-carrier-protein] C-acyltransferase (decarboxylating) | H+ + Myristoyl-ACP + Malonyl-acyl-carrierprotein- -> CO2 + 3-oxohexadecanoyl-acp + ACP | cytosol | 2.3.1.179, 2.3.1.41 | KMAKEL_15470 or KMAKEL_15480 or KMAKEL_19540 or KMAKEL_19550 or KMAKEL_19555 | -
rxn05324_c0: Dodecanoyl-[acyl-carrier protein]:malonyl-CoA C-acyltransferase(decarboxylating, oxoacyl- and enoyl-reducing) | H+ + NADH + (2E)-Dodecenoyl-[acp] -> NAD + Dodecanoyl-ACP | cytosol | 2.3.1.86 | KMAKEL_15470 or KMAKEL_19540 | -
rxn05345_c0: dodecanoyl-[acyl-carrier-protein]:malonyl-[acyl-carrier-protein] C-acyltransferase (decarboxylating) | H+ + Dodecanoyl-ACP + Malonyl-acyl-carrierprotein- -> CO2 + 3-oxotetradecanoyl-acp + ACP | cytosol | 2.3.1.179, 2.3.1.41 | KMAKEL_15470 or KMAKEL_15480 or KMAKEL_19540 or KMAKEL_19550 or KMAKEL_19555 | -
rxn05325_c0: Octanoyl-[acyl-carrier protein]:malonyl-CoA C-acyltransferase(decarboxylating, oxoacyl- and enoyl-reducing) | H+ + NADH + (2E)-Octenoyl-[acp] -> NAD + Octanoyl-ACP | cytosol | 2.3.1.86 | KMAKEL_15470 or KMAKEL_19540 | -
rxn05343_c0: Octanoyl-[acyl-carrier protein]:malonyl-[acyl-carrier-protein] C-acyltransferase (decarboxylating) | H+ + Octanoyl-ACP + Malonyl-acyl-carrierprotein- -> CO2 + 3-oxodecanoyl-acp + ACP | cytosol | 2.3.1.179, 2.3.1.41 | KMAKEL_15470 or KMAKEL_15480 or KMAKEL_19540 or KMAKEL_19550 or KMAKEL_19555 | -
rxn05326_c0: Hexanoyl-[acyl-carrier protein]:malonyl-CoA C-acyltransferase(decarboxylating, oxoacyl- and enoyl-reducing) | H+ + NADH + (2E)-Hexenoyl-[acp] -> NAD + Hexanoyl-ACP | cytosol | 2.3.1.86 | KMAKEL_15470 or KMAKEL_19540 | -
rxn05350_c0: hexanoyl-[acyl-carrier protein]:malonyl-[acyl-carrier-protein] C-acyltransferase (decarboxylating) | H+ + Hexanoyl-ACP + Malonyl-acyl-carrierprotein- -> CO2 + 3-oxooctanoyl-acp + ACP | cytosol | 2.3.1.179, 2.3.1.41 | KMAKEL_15470 or KMAKEL_15480 or KMAKEL_19540 or KMAKEL_19550 or KMAKEL_19555 | -
rxn05327_c0: Decanoyl-[acyl-carrier protein]:malonyl-CoA C-acyltransferase(decarboxylating, oxoacyl- and enoyl-reducing) | H+ + NADH + (2E)-Decenoyl-[acp] -> NAD + Decanoyl-ACP | cytosol | 2.3.1.86 | KMAKEL_15470 or KMAKEL_19540 | -
rxn05348_c0: Decanoyl-[acyl-carrier protein]:malonyl-[acyl-carrier-protein] C-acyltransferase (decarboxylating) | H+ + Decanoyl-ACP + Malonyl-acyl-carrierprotein- -> CO2 + 3-oxododecanoyl-acp + ACP | cytosol | 2.3.1.179, 2.3.1.41 | KMAKEL_15470 or KMAKEL_15480 or KMAKEL_19540 or KMAKEL_19550 or KMAKEL_19555 | -
rxn05328_c0: Hexadecanoyl-[acyl-carrier protein]:malonyl-CoA C-acyltransferase(decarboxylating, oxoacyl- and enoyl-reducing) | H+ + NADH + (2E)-Hexadecenoyl-[acp] -> NAD + hexadecanoyl-acp | cytosol | 2.3.1.86 | KMAKEL_15470 or KMAKEL_19540 | -
rxn05994_c0: acyl-[acyl-carrier-protein]:NAD+ oxidoreductase | H+ + NADH + trans-2,3-Dehydroacyl-[acyl-carrier protein] -> NAD + Acyl-[acyl-carrier protein] | cytosol | 1.3.1.9 | - | -
rxn07579_c0: rxn07579 | H+ + NADH + (2E)-Octadecenoyl-[acp] -> NAD + Stearoyl-[acyl-carrier protein] | cytosol | 1.3.1.9 | - | -
rxn07997_c0: 3-oxoacyl-[acyl-carrier-protein] synthase (n-C12:1) | H+ + Malonyl-acyl-carrierprotein- + cis-dec-3-enoyl-[acyl-carrier protein] -> CO2 + ACP + 3-oxo-cis-dodec-5-enoyl-[acyl-carrier protein] | cytosol | 2.3.1.179, 2.3.1.41 | KMAKEL_15480 or KMAKEL_19550 or KMAKEL_19555 | -
rxn08386_c0: enoyl-[acyl-carrier-protein] reductase (NADH) (n-C12:1) | H+ + NADH + trans-3-cis-5-dodecenoyl-[acyl-carrier protein] <-> NAD + cis-dodec-5-enoyl-[acyl-carrier protein] | cytosol | 1.3.1.9 | - | -
rxn07998_c0: 3-oxoacyl-[acyl-carrier-protein] synthase (n-C14:1) | H+ + Malonyl-acyl-carrierprotein- + cis-dodec-5-enoyl-[acyl-carrier protein] -> CO2 + ACP + 3-oxo-cis-myristol-7-eoyl-[acyl-carrier protein] | cytosol | 2.3.1.179, 2.3.1.41 | KMAKEL_15480 or KMAKEL_19550 or KMAKEL_19555 | -
rxn08390_c0: enoyl-[acyl-carrier-protein] reductase (NADH) (n-C14:1) | H+ + NADH + trans-3-cis-7-myristoleoyl-[acyl-carrier protein] <-> NAD + Tetradecenoyl-ACP | cytosol | 1.3.1.9 | - | -
rxn08000_c0: 3-oxoacyl-[acyl-carrier-protein] synthase (n-C16:1) | H+ + Malonyl-acyl-carrierprotein- + Tetradecenoyl-ACP -> CO2 + ACP + 3-oxo-cis-palm-9-eoyl-[acyl-carrier protein] | cytosol | 2.3.1.179, 2.3.1.41 | KMAKEL_15480 or KMAKEL_19550 or KMAKEL_19555 | -
rxn08392_c0: trans hexadecenoyl-[acp] reductase | H+ + NADH + (2E)-Hexadecenoyl-[acp] -> NAD + Palmitoyl-ACP | cytosol | 1.3.1.9 | - | -
rxn08001_c0: 3-oxoacyl-[acyl-carrier-protein] synthase (n-C18:0) | H+ + Malonyl-acyl-carrierprotein- + Palmitoyl-ACP -> CO2 + ACP + 3-Oxooctadecanoyl-[acyl-carrier protein] | cytosol | 2.3.1.179, 2.3.1.41 | KMAKEL_15480 or KMAKEL_19550 or KMAKEL_19555 | -
rxn08394_c0: enoyl-[acyl-carrier-protein] reductase (NADH) (n-C16:1) | H+ + NADH + trans-3-cis-9-palmitoleoyl-[acyl-carrier protein] <-> NAD + Hexadecenoyl-ACP | cytosol | 1.3.1.9 | - | -
rxn08002_c0: 3-oxoacyl-[acyl-carrier-protein] synthase (n-C18:1) | H+ + Malonyl-acyl-carrierprotein- + Hexadecenoyl-ACP -> CO2 + ACP + 3-oxo-cis-vacc-11-enoyl-[acyl-carrier protein] | cytosol | 2.3.1.179, 2.3.1.41 | KMAKEL_15480 or KMAKEL_19550 or KMAKEL_19555 | -
rxn08398_c0: enoyl-[acyl-carrier-protein] reductase (NADH) (n-C18:1) | H+ + NADH + trans-3-cis-11-vacceoyl-[acyl-carrier protein] <-> NAD + Octadecenoyl-ACP | cytosol | 1.3.1.9 | - | -
rxn13667_c0: b-ketoacyl synthetase (Iso-C14:0) | 12 H+ + 8 NADPH + 4 Malonyl-acyl-carrierprotein- + Iso-C6:0 ACP -> 4 CO2 + 4 H2O + 8 NADP + 4 ACP + Iso-C14:0 ACP | cytosol | 2.3.1.179, 2.3.1.41 | KMAKEL_15480 or KMAKEL_19550 or KMAKEL_19555 | -
rxn13668_c0: b-ketoacyl synthetase (Iso-C15:0) | 12 H+ + 8 NADPH + 4 Malonyl-acyl-carrierprotein- + Iso-C7:0 ACP -> 4 CO2 + 4 H2O + 8 NADP + 4 ACP + iso-C15:0 ACP | cytosol | 2.3.1.179, 2.3.1.41 | KMAKEL_15480 or KMAKEL_19550 or KMAKEL_19555 | -
rxn13669_c0: b-ketoacyl synthetase (C15:0) | 15 H+ + 10 NADPH + 5 Malonyl-acyl-carrierprotein- + Fatty Acid (n-C5:0 ACP) -> 5 CO2 + 5 H2O + 10 NADP + 5 ACP + pentadecanoyl-ACP (n-C15:0ACP) | cytosol | 2.3.1.179, 2.3.1.41 | KMAKEL_15480 or KMAKEL_19550 or KMAKEL_19555 | -
rxn13671_c0: b-ketoacyl synthetase (Iso-C16:0) | 15 H+ + 10 NADPH + 5 Malonyl-acyl-carrierprotein- + Iso-C6:0 ACP -> 5 CO2 + 5 H2O + 10 NADP + 5 ACP + Iso-C16:0 ACP | cytosol | 2.3.1.179, 2.3.1.41 | KMAKEL_15480 or KMAKEL_19550 or KMAKEL_19555 | -
rxn13673_c0: b-ketoacyl synthetase (C17:0) | 18 H+ + 12 NADPH + 6 Malonyl-acyl-carrierprotein- + Fatty Acid (n-C5:0 ACP) -> 6 CO2 + 6 H2O + 12 NADP + 6 ACP + heptadecanoyl-ACP (n-C17:0ACP) | cytosol | 2.3.1.179, 2.3.1.41 | KMAKEL_15480 or KMAKEL_19550 or KMAKEL_19555 | -
rxn27984_c0: MALONYL-ACPDECARBOX-RXN | H+ + Malonyl-acyl-carrierprotein- -> CO2 + Acetyl-ACP | cytosol | 2.3.1.179, 2.3.1.41 | KMAKEL_15480 or KMAKEL_19550 or KMAKEL_19555 | -
rxn05347_c0: Acyl-[acyl-carrier-protein]:malonyl-[acyl-carrier-protein] C-acyltransferase (decarboxylating) | H+ + Malonyl-acyl-carrierprotein- + Acetyl-ACP -> CO2 + Acetoacetyl-ACP + ACP | cytosol | 2.3.1.179, 2.3.1.41 | KMAKEL_15470 or KMAKEL_15480 or KMAKEL_19540 or KMAKEL_19550 or KMAKEL_19555 | -